Cardiolipin Biosynthesis CL(14:0(3-OH)/10:0(3-OH)/14:0(3-OH)/10:0(3-OH)) (SMP0676777)

Organism: Shewanella denitrificans (strain OS217 / ATCC BAA-1090 / DSM 15013)
Category: Metabolite Pathway / Metabolic
Propagated by homology from SMP0631238

Summary:
Phospholipids are membrane components in E. coli. The major phospholipids of E. coli are phosphatidylethanolamine, phosphatidylglycerol, and cardiolipin. All phospholipids contain sn-glycerol-3-phosphate esterified with fatty acids at the sn-1 and sn-2 positions. The reaction starts from a glycerone phosphate (dihydroxyacetone phosphate) produced in glycolysis. The glycerone phosphate is transformed into an sn-glycerol 3-phosphate (glycerol 3 phosphate) by NADPH-driven glycerol-3-phosphate dehydrogenase. sn-Glycerol 3-phosphate is transformed to a 1-acyl-sn-glycerol 3-phosphate (lysophosphatidic acid). This can be achieved by an sn-glycerol-3-phosphate acyltransferase that interacts either with a long-chain acyl-CoA or with an acyl-[acp]. The 1-acyl-sn-glycerol 3-phosphate is transformed into a 1,2-diacyl-sn-glycerol 3-phosphate (phosphatidic acid) through a 1-acylglycerol-3-phosphate O-acyltransferase. This compound is then converted into a CPD-diacylglycerol through a CTP phosphatidate cytididyltransferase. CPD-diacylglycerol can be transformed either into an L-1-phosphatidylserine or an L-1-phosphatidylglycerol-phosphate through a phosphatidylserine synthase or a phosphatidylglycerophosphate synthase, respectively. The L-1-phosphatidylserine transforms into L-1-phosphatidylethanolamine through a phosphatidylserine decarboxylase. On the other hand, L-1-phosphatidylglycerol-phosphate gets transformed into an L-1-phosphatidyl-glycerol through a phosphatidylglycerophosphatase. These 2 products combine to produce a cardiolipin and an ethanolamine. The L-1 phosphatidyl-glycerol can also interact with cardiolipin synthase resulting in a glycerol and a cardiolipin.